A KEGG organism pathway
Organism: Yersinia pseudotuberculosis IP 32953 (serotype 1) (Prokaryotes > Bacteria > Enterobacteria > Yersinia)
Derived from the reference map by orthology, which does not show that the pathway is active here.

[Reaction sequence 1]
1) UDP-N-acetyl-alpha-D-glucosamine => UDP-3-O-(3-hydroxytetradecanoyl)-N-acetylglucosamine. (3R)-3-Hydroxytetradecanoyl-[acyl-carrier protein] + UDP-N-acetyl-alpha-D-glucosamine <=> Acyl-carrier protein + UDP-3-O-(3-hydroxytetradecanoyl)-N-acetylglucosamine (R04567, EC 2.3.1.129). Catalysed by UDP-N-acetylglucosamine acyltransferase: lpxA (BZ17_3630).
2) UDP-3-O-(3-hydroxytetradecanoyl)-N-acetylglucosamine => UDP-3-O-(3-hydroxytetradecanoyl)-D-glucosamine. UDP-3-O-(3-hydroxytetradecanoyl)-N-acetylglucosamine + H2O <=> UDP-3-O-(3-hydroxytetradecanoyl)-D-glucosamine + Acetate (R04587, EC 3.5.1.108). Catalysed by UDP-3-O-[3-hydroxymyristoyl] N-acetylglucosamine deacetylase: lpxC (BZ17_1861).
3) UDP-3-O-(3-hydroxytetradecanoyl)-D-glucosamine => UDP-2,3-bis(3-hydroxytetradecanoyl)glucosamine. UDP-3-O-(3-hydroxytetradecanoyl)-D-glucosamine + (3R)-3-Hydroxytetradecanoyl-[acyl-carrier protein] <=> UDP-2,3-bis(3-hydroxytetradecanoyl)glucosamine + Acyl-carrier protein (R04550, EC 2.3.1.191). Catalysed by UDP-3-O-[3-hydroxymyristoyl] glucosamine N-acyltransferase: lpxD (BZ17_3628).
4) UDP-2,3-bis(3-hydroxytetradecanoyl)glucosamine => Lipid X. UDP-2,3-bis(3-hydroxytetradecanoyl)glucosamine + H2O <=> UMP + Lipid X (R04549, EC 3.6.1.54). Catalysed by UDP-2,3-diacylglucosamine hydrolase: lpxH (BZ17_1513).
5) UDP-2,3-bis(3-hydroxytetradecanoyl)glucosamine + Lipid X => Lipid A disaccharide. UDP-2,3-bis(3-hydroxytetradecanoyl)glucosamine + Lipid X <=> UDP + Lipid A disaccharide (R04606, EC 2.4.1.182). Catalysed by lipid-A-disaccharide synthase: lpxB (BZ17_3631).
6) Lipid A disaccharide => 2,3,2'3'-Tetrakis(3-hydroxytetradecanoyl)-D-glucosaminyl-1,6-beta-D-glucosamine 1,4'-bisphosphate. ATP + Lipid A disaccharide <=> ADP + 2,3,2'3'-Tetrakis(3-hydroxytetradecanoyl)-D-glucosaminyl-1,6-beta-D-glucosamine 1,4'-bisphosphate (R04657, EC 2.7.1.130). Catalysed by tetraacyldisaccharide 4'-kinase: lpxK (BZ17_1096).
7) 2,3,2'3'-Tetrakis(3-hydroxytetradecanoyl)-D-glucosaminyl-1,6-beta-D-glucosamine 1,4'-bisphosphate => 3-Deoxy-D-manno-octulosonyl-lipid IV(A). 2,3,2'3'-Tetrakis(3-hydroxytetradecanoyl)-D-glucosaminyl-1,6-beta-D-glucosamine 1,4'-bisphosphate + CMP-3-deoxy-D-manno-octulosonate <=> 3-Deoxy-D-manno-octulosonyl-lipid IV(A) + CMP (R04658, EC 2.4.99.12). Catalysed by 3-deoxy-D-manno-octulosonic-acid transferase: BZ17_2543.
8) 3-Deoxy-D-manno-octulosonyl-lipid IV(A) => KDO2-lipid IVA. 3-Deoxy-D-manno-octulosonyl-lipid IV(A) + CMP-3-deoxy-D-manno-octulosonate <=> KDO2-lipid IVA + CMP (R05074, EC 2.4.99.13). Catalysed by 3-deoxy-D-manno-octulosonic-acid transferase: BZ17_2543.
9) KDO2-lipid IVA => Lauroyl-KDO2-lipid IV(A). Dodecanoyl-[acyl-carrier protein] + KDO2-lipid IVA <=> Lauroyl-KDO2-lipid IV(A) + Acyl-carrier protein (R05146, EC 2.3.1.241). Catalysed by Kdo2-lipid IVA lauroyltransferase/acyltransferase: lpxL (BZ17_4147).
10) Lauroyl-KDO2-lipid IV(A) => KDO2-lipid A. Tetradecanoyl-[acp] + Lauroyl-KDO2-lipid IV(A) <=> KDO2-lipid A + Acyl-carrier protein (R05075, EC 2.3.1.243). Catalysed by lauroyl-Kdo2-lipid IVA myristoyltransferase: msbB (BZ17_419).

[Further reactions]
  1-Dephospho-KDO2-lipid A => 1-PEtN-KDO2-lipid A. Phosphatidylethanolamine + 1-Dephospho-KDO2-lipid A <=> Diacylglycerol + 1-PEtN-KDO2-lipid A (R12202, EC 2.7.8.43). Catalysed by lipid A ethanolaminephosphotransferase: BZ17_169.
  Undecaprenyl phosphate alpha-L-Ara4N + 2,3,2'3'-Tetrakis(3-hydroxytetradecanoyl)-D-glucosaminyl-1,6-beta-D-glucosamine 1,4'-bisphosphate => Lipid IIA. Undecaprenyl phosphate alpha-L-Ara4N + 2,3,2'3'-Tetrakis(3-hydroxytetradecanoyl)-D-glucosaminyl-1,6-beta-D-glucosamine 1,4'-bisphosphate <=> Lipid IIA + di-trans,poly-cis-Undecaprenyl phosphate (R09773, EC 2.4.2.43). Catalysed by 4-amino-4-deoxy-L-arabinose transferase: BZ17_128.
  Lipid IIA => Lipid IIB. Palmitoylphosphatidylcholine + Lipid IIA <=> 2-Acyl-sn-glycero-3-phosphocholine + Lipid IIB (R12206, EC 2.3.1.251). Catalysed by lipid IVA palmitoyltransferase: BZ17_880.
  2,3,2'3'-Tetrakis(3-hydroxytetradecanoyl)-D-glucosaminyl-1,6-beta-D-glucosamine 1,4'-bisphosphate => Lipid IVB. Palmitoylphosphatidylcholine + 2,3,2'3'-Tetrakis(3-hydroxytetradecanoyl)-D-glucosaminyl-1,6-beta-D-glucosamine 1,4'-bisphosphate <=> 2-Acyl-sn-glycero-3-phosphocholine + Lipid IVB (R12187, EC 2.3.1.251). Catalysed by lipid IVA palmitoyltransferase: BZ17_880.
  Undecaprenyl phosphate alpha-L-Ara4N + Lipid IVB => Lipid IIB. Undecaprenyl phosphate alpha-L-Ara4N + Lipid IVB <=> Lipid IIB + di-trans,poly-cis-Undecaprenyl phosphate (R12207, EC 2.4.2.43). Catalysed by 4-amino-4-deoxy-L-arabinose transferase: BZ17_128.
  Deacyl-lipid IVA => Deacyl-lipid IVB. Palmitoylphosphatidylcholine + Deacyl-lipid IVA <=> 2-Acyl-sn-glycero-3-phosphocholine + Deacyl-lipid IVB (R12200, EC 2.3.1.251). Catalysed by lipid IVA palmitoyltransferase: BZ17_880.
  KDO2-lipid IVA => (9Z)-Hexadec-9-enoyl-KDO2-lipid IV(A). Hexadecenoyl-[acyl-carrier protein] + KDO2-lipid IVA <=> (9Z)-Hexadec-9-enoyl-KDO2-lipid IV(A) + Acyl-carrier protein (R10906, EC 2.3.1.242). Catalysed by KDO2-lipid IV(A) palmitoleoyltransferase: lpxL (BZ17_3003).
  (9Z)-Hexadec-9-enoyl-KDO2-lipid IV(A) => Palmitoleoyl-myristoyl-KDO2-lipid A. Tetradecanoyl-[acp] + (9Z)-Hexadec-9-enoyl-KDO2-lipid IV(A) <=> Palmitoleoyl-myristoyl-KDO2-lipid A + Acyl-carrier protein (R12197, EC 2.3.1.243). Catalysed by lauroyl-Kdo2-lipid IVA myristoyltransferase: msbB.
  Undecaprenyl phosphate alpha-L-Ara4N + KDO2-lipid A => alpha-Kdo-(2->4)-alpha-Kdo-(2->6)-[4-P-L-Ara4N]-lipid A. KDO2-lipid A + Undecaprenyl phosphate alpha-L-Ara4N <=> alpha-Kdo-(2->4)-alpha-Kdo-(2->6)-[4-P-L-Ara4N]-lipid A + di-trans,poly-cis-Undecaprenyl phosphate (R09781, EC 2.4.2.43). Catalysed by 4-amino-4-deoxy-L-arabinose transferase: BZ17_128.
  KDO2-lipid A => KDO2-lipid A 1-diphosphate. di-trans,poly-cis-Undecaprenyl diphosphate + KDO2-lipid A <=> di-trans,poly-cis-Undecaprenyl phosphate + KDO2-lipid A 1-diphosphate (R11186, EC 2.7.4.29). Catalysed by Kdo2-lipid A phosphotransferase: yeiU (BZ17_1211).
  KDO2-lipid A => PEtN-KDO2-lipid A. Phosphatidylethanolamine + KDO2-lipid A <=> 1,2-Diacyl-sn-glycerol + PEtN-KDO2-lipid A (R11204, EC 2.7.8.42). Catalysed by KDO II ethanolaminephosphotransferase: BZ17_2733.
  KDO2-lipid A => KDO2-lipid A 1-(2-aminoethyl diphosphate). Phosphatidylethanolamine + KDO2-lipid A <=> Diacylglycerol + KDO2-lipid A 1-(2-aminoethyl diphosphate) (R11555, EC 2.7.8.43). Catalysed by lipid A ethanolaminephosphotransferase: BZ17_169.
  KDO2-lipid A 1-(2-aminoethyl diphosphate) => KDO2-lipid A 1,4'-bis(2-aminoethyl diphosphate). Phosphatidylethanolamine + KDO2-lipid A 1-(2-aminoethyl diphosphate) <=> Diacylglycerol + KDO2-lipid A 1,4'-bis(2-aminoethyl diphosphate) (R11557, EC 2.7.8.43). Catalysed by lipid A ethanolaminephosphotransferase: BZ17_169.
  KDO2-lipid A => C16-KDO2-lipid A. Palmitoylphosphatidylcholine + KDO2-lipid A <=> 2-Acyl-sn-glycero-3-phosphocholine + C16-KDO2-lipid A (R12211, EC 2.3.1.251). Catalysed by lipid IVA palmitoyltransferase: BZ17_880.
  Octadecanoyl-[acyl-carrier protein] + H. pylori KDO2-lipid IVA <=> Stearoyl-KDO2-lipid IVA + Acyl-carrier protein (R12193, EC 2.3.1.-). Catalysed by Kdo2-lipid IVA lauroyltransferase/acyltransferase: lpxL.
  3-Deoxy-D-manno-octulosonyl-lipid IV(A) + CMP-3-deoxy-D-manno-octulosonate <=> Di[3-deoxy-D-manno-octulosonyl]-lipid IV(A) + CMP (R06285, EC 2.4.99.13). Catalysed by 3-deoxy-D-manno-octulosonic-acid transferase: BZ17_2543.

[Other genes on the map]
  waaC (BZ17_2542): lipopolysaccharide heptosyltransferase I [K02841; EC 2.4.99.23]
  waaF (BZ17_2541): lipopolysaccharide heptosyltransferase II [K02843; EC 2.4.99.24]
  rfaQ (BZ17_2004): putative lipopolysaccharide heptosyltransferase III [K02849; EC 2.4.99.25]

The pathway described above: Lipopolysaccharide biosynthesis - Yersinia pseudotuberculosis IP 32953 (serotype 1)
KEGG pathway ypo00540
Class: Metabolism > Glycan biosynthesis and metabolism

[Modules complete in this genome]
  KDO2-lipid A biosynthesis, Raetz pathway, LpxL-LpxM type (M00060)
